Vitamin B6 metabolism in Gardnerella vaginalis
Subsystem of 2702.492 (emmamglass/bacterialvaginosis_interactions), a genome-scale metabolic model of Gardnerella vaginalis. It holds 4 reactions and 2 genes.
The model file names no subsystems; reactions are grouped by the subsystem or pathway that their identifiers have in BiGG, VMH, KEGG or MetaCyc, so a group may be only a fragment of its pathway.
Identifiers like gva:HMPREF0424_1019 are KEGG genes, often of other species, which seem to stand in for this genome's matching genes.

1. O-Phospho-4-hydroxy-L-threonine phospho-lyase (adding water) (rxn03446_c), EC 4.2.3.1
   4-(Phosphonooxy)-threonine + H2O -> 4-Hydroxy-L-threonine + Phosphate  (cytosol)
   Genes: gva:HMPREF0424_1019

2. PYRIDOXINE-4-DEHYDROGENASE-RXN (rxn38275_c), EC 1.1.1.65
   Pyridoxol + NADP <-> Pyridoxal + NADPH + H+  (cytosol)
   Genes: gva:HMPREF0424_0214

3. ATP:pyridoxal 5'-phosphotransferase (rxn00124_c), EC 2.7.1.35
   ATP + Pyridoxal <-> Pyridoxal phosphate + ADP + H+  (cytosol)

4. Pyridoxal 5-Phosphate Synthase (rxn05144_c)
   L-Glutamine + Glyceraldehyde3-phosphate + D-Ribulose5-phosphate -> 3 H2O + Phosphate + Pyridoxal phosphate + L-Glutamate + H+  (cytosol)

Genes: gva:HMPREF0424_1019, gva:HMPREF0424_0214